Pathway: Microbial metabolism in diverse environments - Coffea arabica (coffee)
KEGG pathway carb01120
Organism: Coffea arabica (coffee) (Eukaryotes > Plants > Eudicots > Madder family)
Genes are placed on KEGG's reference pathway by orthology. The organism may not use every step.
Only part of this genome's gene assignments is listed here.
Class: Pathway map

C4-dicarboxylic acid cycle, NADP - malic enzyme type (module M00172, complete in this genome)
(1) Phosphoenolpyruvate <=> Oxaloacetate. Orthophosphate + Oxaloacetate <=> H2O + Phosphoenolpyruvate + CO2 (R00345, EC 4.1.1.31). Catalysed by phosphoenolpyruvate carboxylase: 113688642, 113716478.
(2) Oxaloacetate <=> (S)-Malate. (S)-Malate + NADP+ <=> Oxaloacetate + NADPH + H+ (R00343, EC 1.1.1.82). Catalysed by malate dehydrogenase (NADP+): 113730753.
(3) (S)-Malate <=> Pyruvate + CO2. Reaction R00216.
(4) Pyruvate <=> Phosphoenolpyruvate. Reaction R00206.

Assimilatory nitrate reduction, nitrate => ammonia (module M00531, complete in this genome)
(1) Nitrate <=> Nitrite. Nitrite + NAD+ + H2O <=> Nitrate + NADH + H+ (R00794, EC 1.7.1.1, 1.7.1.2). Catalysed by nitrate reductase (NAD(P)H): 113711077, 113713551. Alternatively: Nitrite + NADP+ + H2O <=> Nitrate + NADPH + H+ (R00796, EC 1.7.1.2, 1.7.1.3). Catalysed by nitrate reductase (NAD(P)H): 113711077, 113713551.
(2) Nitrite <=> Ammonia. Reaction R00790 or R00787 or R00789.

Further reactions
* Acetyl-CoA <=> Malonyl-CoA. ATP + Acetyl-CoA + HCO3- <=> ADP + Orthophosphate + Malonyl-CoA (R00742, EC 6.4.1.2). Catalysed by acetyl-CoA carboxylase carboxyl transferase subunit beta: accD (4421772); acetyl-CoA carboxylase biotin carboxyl carrier protein: 113710507.
* Succinate semialdehyde <=> 4-Hydroxybutanoic acid. 4-Hydroxybutanoic acid + NADP+ <=> Succinate semialdehyde + H+ + NADPH (R09281, EC 1.1.1.-). Catalysed by glyoxylate/succinic semialdehyde reductase: 113731792, 113742729, 140003694.
* Acetoacetyl-CoA <=> Acetyl-CoA. 2 Acetyl-CoA <=> CoA + Acetoacetyl-CoA (R00238, EC 2.3.1.9). Catalysed by acetyl-CoA C-acetyltransferase: 140016064.
* Oxaloacetate <=> (S)-Malate. (S)-Malate + NAD+ <=> Oxaloacetate + NADH + H+ (R00342, EC 1.1.1.37). Catalysed by malate dehydrogenase: 113688097, 140006134.
* 2-Oxoglutarate <=> Isocitrate. Isocitrate + NADP+ <=> 2-Oxoglutarate + CO2 + NADPH + H+ (R00267, EC 1.1.1.42). Catalysed by isocitrate dehydrogenase: 113723064.
* Citrate <=> Acetyl-CoA. ATP + Citrate + CoA <=> ADP + Orthophosphate + Acetyl-CoA + Oxaloacetate (R00352, EC 2.3.3.8). Catalysed by ATP citrate (pro-S)-lyase: 140021708.
* Oxaloacetate + Acetyl-CoA <=> Citrate. Citrate + CoA <=> Acetyl-CoA + H2O + Oxaloacetate (R00351, EC 2.3.3.1). Catalysed by citrate synthase: 113690611, 113732173.
* Isocitrate <=> Oxalosuccinate. Isocitrate + NADP+ <=> Oxalosuccinate + NADPH + H+ (R01899, EC 1.1.1.42). Catalysed by isocitrate dehydrogenase: 113723064.
* Oxalosuccinate <=> 2-Oxoglutarate. Oxalosuccinate <=> 2-Oxoglutarate + CO2 (R00268, EC 1.1.1.42). Catalysed by isocitrate dehydrogenase: 113723064.
* 2-Oxoglutarate <=> L-Glutamate. L-Glutamate + NADP+ + H2O <=> 2-Oxoglutarate + Ammonia + NADPH + H+ (R00248, EC 1.4.1.4). Catalysed by glutamate dehydrogenase (NADP+): 140005093.
* CO2 + D-Ribulose 1,5-bisphosphate <=> 3-Phospho-D-glycerate. D-Ribulose 1,5-bisphosphate + CO2 + H2O <=> 2 3-Phospho-D-glycerate (R00024, EC 4.1.1.39). Catalysed by ribulose-bisphosphate carboxylase large chain: rbcL (4421771); ribulose-bisphosphate carboxylase small chain: 113698165.
* 3-Phospho-D-glycerate <=> 3-Phospho-D-glyceroyl phosphate. ATP + 3-Phospho-D-glycerate <=> ADP + 3-Phospho-D-glyceroyl phosphate (R01512, EC 2.7.2.3). Catalysed by phosphoglycerate kinase: 113688224, 113691083, 140004272.
* D-Glyceraldehyde 3-phosphate + Glycerone phosphate <=> D-Fructose 1,6-bisphosphate. D-Fructose 1,6-bisphosphate <=> Glycerone phosphate + D-Glyceraldehyde 3-phosphate (R01068, EC 4.1.2.13). Catalysed by fructose-bisphosphate aldolase, class I: 113695172, 140021506.
* D-Erythrose 4-phosphate + Glycerone phosphate <=> Sedoheptulose 1,7-bisphosphate. Sedoheptulose 1,7-bisphosphate <=> Glycerone phosphate + D-Erythrose 4-phosphate (R01829, EC 4.1.2.13). Catalysed by fructose-bisphosphate aldolase, class I: 113695172, 140021506.
* D-Erythrose 4-phosphate + D-Fructose 6-phosphate <=> Sedoheptulose 7-phosphate + D-Glyceraldehyde 3-phosphate. Sedoheptulose 7-phosphate + D-Glyceraldehyde 3-phosphate <=> D-Erythrose 4-phosphate + D-Fructose 6-phosphate (R08575, EC 2.2.1.2). Catalysed by transaldolase: 113719459.
* D-Ribose 5-phosphate <=> D-Ribulose 5-phosphate (R01056, EC 5.3.1.6). Catalysed by ribose 5-phosphate isomerase A: 113715719.
* L-Serine <=> Hydroxypyruvate. L-Serine + Glyoxylate <=> Hydroxypyruvate + Glycine (R00588, EC 2.6.1.45). Catalysed by alanine-glyoxylate transaminase / serine-glyoxylate transaminase / serine-pyruvate transaminase: 113702507.
* Hydroxypyruvate <=> D-Glycerate. D-Glycerate + NAD+ <=> Hydroxypyruvate + NADH + H+ (R01388, EC 1.1.1.29). Catalysed by glycerate dehydrogenase: 113710402.
* D-Glucono-1,5-lactone 6-phosphate <=> 6-Phospho-D-gluconate. D-Glucono-1,5-lactone 6-phosphate + H2O <=> 6-Phospho-D-gluconate (R02035, EC 3.1.1.31). Catalysed by 6-phosphogluconolactonase: 113717345.
* alpha-D-Glucose 6-phosphate <=> beta-D-Glucose 6-phosphate (R02739, EC 5.1.3.15). Catalysed by glucose-6-phosphate 1-epimerase: 113696416.
* (2R)-3-Sulfolactate <=> 3-Sulfopyruvate. (2R)-3-Sulfolactate + NAD+ <=> 3-Sulfopyruvate + NADH + H+ (R07136, EC 1.1.1.37). Catalysed by malate dehydrogenase: 113688097, 140006134.
* L-Aspartate <=> 4-Phospho-L-aspartate. ATP + L-Aspartate <=> ADP + 4-Phospho-L-aspartate (R00480, EC 2.7.2.4). Catalysed by aspartate kinase: 113723034.
* 4-Phospho-L-aspartate <=> L-Aspartate 4-semialdehyde. L-Aspartate 4-semialdehyde + Orthophosphate + NADP+ <=> 4-Phospho-L-aspartate + NADPH + H+ (R02291, EC 1.2.1.11). Catalysed by aspartate-semialdehyde dehydrogenase: 140016885.
* D-Fructose 6-phosphate <=> D-Fructose 1,6-bisphosphate. ATP + D-Fructose 6-phosphate <=> ADP + D-Fructose 1,6-bisphosphate (R00756, EC 2.7.1.11). Catalysed by 6-phosphofructokinase 1: 113708966.
* Oxaloacetate <=> Phosphoenolpyruvate. ATP + Oxaloacetate <=> ADP + Phosphoenolpyruvate + CO2 (R00341, EC 4.1.1.49). Catalysed by phosphoenolpyruvate carboxykinase (ATP): 113701972, 113712864.
* Glycolate <=> Glyoxylate. Glycolate + NADP+ <=> Glyoxylate + NADPH + H+ (R00465, EC 1.1.1.79). Catalysed by glyoxylate/succinic semialdehyde reductase: 113731792, 113742729, 140003694.
* Glycolate <=> Glyoxylate. Glycolate + NAD+ <=> Glyoxylate + NADH + H+ (R00717, EC 1.1.1.29). Catalysed by glycerate dehydrogenase: 113710402.
* 3-Hydroxypropanoate <=> 3-Oxopropanoate. 3-Hydroxypropanoate + NAD+ <=> 3-Oxopropanoate + NADH + H+ (R01608, EC 1.1.1.59). Catalysed by 3-hydroxyisobutyrate/3-hydroxypropionate dehydrogenase: 113708910.
* Pyruvate <=> Phosphoenolpyruvate. ATP + Pyruvate <=> ADP + Phosphoenolpyruvate (R00200, EC 2.7.1.40). Catalysed by pyruvate kinase: 113695213, 113695717, 113697017, 113716325, 113717851, 140013257.
* Pyruvate <=> Acetyl-CoA. Pyruvate + CoA + NAD+ <=> Acetyl-CoA + CO2 + NADH + H+ (R00209, EC 1.2.1.104). Catalysed by pyruvate dehydrogenase E1 component subunit alpha: 113716910, 113728221; pyruvate dehydrogenase E1 component subunit beta: 113691065, 113742351; pyruvate dehydrogenase E2 component (dihydrolipoyllysine-residue acetyltransferase): 113695530, 113711881, 113730727.
* L-Glutamate <=> L-Glutamine. 2 L-Glutamate + NAD+ <=> L-Glutamine + 2-Oxoglutarate + NADH + H+ (R00093, EC 1.4.1.14). Catalysed by glutamate synthase (NADH): 113724898.
* 2-Oxoglutarate <=> Succinyl-CoA. 2-Oxoglutarate + CoA + NAD+ <=> Succinyl-CoA + CO2 + NADH + H+ (R08549, EC 1.2.1.105). Catalysed by 2-oxoglutarate dehydrogenase E1 component: 113725514.
* L-Glutamate <=> 4-Aminobutanoate. L-Glutamate <=> 4-Aminobutanoate + CO2 (R00261, EC 4.1.1.15). Catalysed by glutamate decarboxylase: 113715653.
* 4-Aminobutanoate <=> Succinate semialdehyde. 4-Aminobutanoate + Pyruvate <=> Succinate semialdehyde + L-Alanine (R10178, EC 2.6.1.96). Catalysed by 4-aminobutyrate---pyruvate transaminase: 140006395.
* 5-Aminolevulinate <=> Porphobilinogen. 2 5-Aminolevulinate <=> Porphobilinogen + 2 H2O (R00036, EC 4.2.1.24). Catalysed by porphobilinogen synthase: 113703773.
* D-Fructose 6-phosphate <=> D-Fructose 1,6-bisphosphate. Diphosphate + D-Fructose 6-phosphate <=> Orthophosphate + D-Fructose 1,6-bisphosphate (R00764, EC 2.7.1.90). Catalysed by diphosphate-dependent phosphofructokinase: 113712047.
* L-Pipecolate <=> (S)-2,3,4,5-Tetrahydropyridine-2-carboxylate. L-Pipecolate + Oxygen <=> (S)-2,3,4,5-Tetrahydropyridine-2-carboxylate + Hydrogen peroxide (R02204, EC 1.5.3.7). Catalysed by sarcosine oxidase / L-pipecolate oxidase: 113705479.
* Hydrogen sulfide + O-Acetyl-L-serine <=> Acetate + L-Cysteine. O-Acetyl-L-serine + Hydrogen sulfide <=> L-Cysteine + Acetate (R00897, EC 2.5.1.47). Catalysed by cysteine synthase: 113727486, 113732690, 113735081, 140038302.
* 2-Phospho-D-glycerate <=> 3-Phospho-D-glycerate (R01518, EC 5.4.2.11). Catalysed by 2,3-bisphosphoglycerate-dependent phosphoglycerate mutase: 113713404.
* Homogentisate <=> 4-Maleylacetoacetate. Homogentisate + Oxygen <=> 4-Maleylacetoacetate (R02519, EC 1.13.11.5). Catalysed by homogentisate 1,2-dioxygenase: 113690394.
* 4-Maleylacetoacetate <=> 4-Fumarylacetoacetate (R03181, EC 5.2.1.2). Catalysed by maleylacetoacetate isomerase: 113727718, 113727917, 113727918, 113727920.
* S-(Hydroxymethyl)glutathione <=> S-Formylglutathione. S-(Hydroxymethyl)glutathione + NAD+ <=> S-Formylglutathione + NADH + H+ (R06983, EC 1.1.1.284). Catalysed by S-(hydroxymethyl)glutathione dehydrogenase / alcohol dehydrogenase: 113712761.
* Xanthine <=> Urate. Xanthine + NAD+ + H2O <=> Urate + NADH + H+ (R02103, EC 1.17.1.4). Catalysed by xanthine dehydrogenase/oxidase: 113699931, 113701417.
* Ammonia <=> L-Glutamine. ATP + L-Glutamate + Ammonia <=> ADP + Orthophosphate + L-Glutamine (R00253, EC 6.3.1.2). Catalysed by glutamine synthetase: 140010484.
* Acrylic acid <=> Acrylamide. Acrylic acid + Ammonia <=> Acrylamide + H2O (R05551, EC 3.5.1.4). Catalysed by amidase: 113731057, 113731165.
* 3'-Phosphoadenylyl sulfate <=> Adenylyl sulfate. 3'-Phosphoadenylyl sulfate + H2O <=> Adenylyl sulfate + Orthophosphate (R00508, EC 3.1.3.7). Catalysed by 3'(2'), 5'-bisphosphate nucleotidase: 113725941, 113730919; 3'(2'), 5'-bisphosphate nucleotidase / inositol polyphosphate 1-phosphatase: 113699373.
* Sulfite <=> Sulfate. Sulfite + Oxygen + H2O <=> Sulfate + Hydrogen peroxide (R00533, EC 1.8.3.1). Catalysed by sulfite oxidase: 113722895.
* Thiosulfate <=> Sulfite. Thiosulfate + Cyanide ion <=> Sulfite + Thiocyanate (R01931, EC 2.8.1.1). Catalysed by thiosulfate/3-mercaptopyruvate sulfurtransferase: 113688226.
* D-Glucose 1-phosphate <=> UDP-glucose. UTP + D-Glucose 1-phosphate <=> Diphosphate + UDP-glucose (R00289, EC 2.7.7.64). Catalysed by UDP-sugar pyrophosphorylase: 113713491.
* Ethanol <=> Acetaldehyde. Ethanol + NADP+ <=> Acetaldehyde + NADPH + H+ (R00746, EC 1.1.1.2). Catalysed by alcohol dehydrogenase (NADP+): 113695690.
* Ethanol <=> Acetaldehyde. Ethanol + NAD+ <=> Acetaldehyde + NADH + H+ (R00754, EC 1.1.1.1). Catalysed by alcohol dehydrogenase: 113741281; S-(hydroxymethyl)glutathione dehydrogenase / alcohol dehydrogenase: 113712761; alcohol dehydrogenase class-P: 113702405.
* D-Fructose 1-phosphate <=> Glycerone phosphate. D-Fructose 1-phosphate <=> Glycerone phosphate + D-Glyceraldehyde (R02568, EC 4.1.2.13). Catalysed by fructose-bisphosphate aldolase, class I: 113695172, 140021506.
* D-Glucuronate <=> D-Glucuronate 1-phosphate. ATP + D-Glucuronate <=> ADP + D-Glucuronate 1-phosphate (R01476, EC 2.7.1.43). Catalysed by glucuronokinase: 113710217, 140014266.
* D-Glucuronate 1-phosphate <=> UDP-glucuronate. UTP + D-Glucuronate 1-phosphate <=> Diphosphate + UDP-glucuronate (R01381, EC 2.7.7.64). Catalysed by UDP-sugar pyrophosphorylase: 113713491.
* L-Homoserine <=> O-Phospho-L-homoserine. ATP + L-Homoserine <=> ADP + O-Phospho-L-homoserine (R01771, EC 2.7.1.39). Catalysed by homoserine kinase: 113717165, 113719551.
* O-Phospho-L-homoserine <=> L-Threonine. O-Phospho-L-homoserine + H2O <=> L-Threonine + Orthophosphate (R01466, EC 4.2.3.1). Catalysed by threonine synthase: 113695489.
* L-Threonine <=> Glycine. L-Threonine <=> Glycine + Acetaldehyde (R00751, EC 4.1.2.48). Catalysed by threonine aldolase: 113730602.
* Pectin <=> Pectate. Pectin + n H2O <=> n Methanol + Pectate (R02362, EC 3.1.1.11). Catalysed by pectinesterase: 113689646, 113692644, 113693670, 113698558, 113716904, 113721099, 113724630, 113725840, 113727380, 113735122, 113735532, 113736667, 113737311, 113742087, 140008466, 140010240, 140035807.
* Pectate <=> Digalacturonate. Pectate + H2O <=> Digalacturonate + Pectate (R02360, EC 3.2.1.15). Catalysed by polygalacturonase: 113693032, 113707038, 113724185, 113733748, 113733758, 113733771, 113733791, 113733794, 113735189, 113736464, 113739342, 140038159, 140038322, 140038589.
* Digalacturonate <=> D-Galacturonate. Digalacturonate + H2O <=> 2 D-Galacturonate (R07413, EC 3.2.1.67). Catalysed by galacturan 1,4-alpha-galacturonidase: 140017021.
* Pectate <=> 4-(4-Deoxy-alpha-D-gluc-4-enuronosyl)-D-galacturonate. Pectate <=> 4-(4-Deoxy-alpha-D-gluc-4-enuronosyl)-D-galacturonate + Pectate (R02361, EC 4.2.2.2). Catalysed by pectate lyase: 113707713, 113709014, 113714128, 113719330, 113723122, 113723123, 113729719, 113736272, 113739344.
* 6-Hydroxyhexanoic acid <=> Adipate semialdehyde. 6-Hydroxyhexanoic acid + NADP+ <=> Adipate semialdehyde + NADPH + H+ (R05231, EC 1.1.1.2). Catalysed by alcohol dehydrogenase (NADP+): 113695690.
* meso-2,6-Diaminoheptanedioate <=> L-Lysine. meso-2,6-Diaminoheptanedioate <=> L-Lysine + CO2 (R00451, EC 4.1.1.20). Catalysed by diaminopimelate decarboxylase: 113726289, 113731267.
* 2,3,4,5-Tetrahydrodipicolinate <=> (2S,4S)-4-Hydroxy-2,3,4,5-tetrahydrodipicolinate. 2,3,4,5-Tetrahydrodipicolinate + NAD+ + H2O <=> (2S,4S)-4-Hydroxy-2,3,4,5-tetrahydrodipicolinate + NADH + H+ (R04198, EC 1.17.1.8). Catalysed by 4-hydroxy-tetrahydrodipicolinate reductase: 113736585.
* 2,3,4,5-Tetrahydrodipicolinate <=> (2S,4S)-4-Hydroxy-2,3,4,5-tetrahydrodipicolinate. 2,3,4,5-Tetrahydrodipicolinate + NADP+ + H2O <=> (2S,4S)-4-Hydroxy-2,3,4,5-tetrahydrodipicolinate + NADPH + H+ (R04199, EC 1.17.1.8). Catalysed by 4-hydroxy-tetrahydrodipicolinate reductase: 113736585.
* Protoanemonin <=> cis-Acetylacrylate. Protoanemonin + H2O <=> cis-Acetylacrylate (R05510, EC 3.1.1.45). Catalysed by carboxymethylenebutenolidase: 113734061, 113738194, 113743557.
* cis-4-Carboxymethylenebut-2-en-4-olide <=> 2-Maleylacetate. cis-4-Carboxymethylenebut-2-en-4-olide + H2O <=> 2-Maleylacetate (R03893, EC 3.1.1.45). Catalysed by carboxymethylenebutenolidase: 113734061, 113738194, 113743557.
* trans-3-Chloro-2-propene-1-ol <=> trans-3-Chloroallyl aldehyde. trans-3-Chloro-2-propene-1-ol + NAD+ <=> trans-3-Chloroallyl aldehyde + NADH + H+ (R05233, EC 1.1.1.1). Catalysed by alcohol dehydrogenase: 113741281; S-(hydroxymethyl)glutathione dehydrogenase / alcohol dehydrogenase: 113712761.
* cis-3-Chloro-2-propene-1-ol <=> cis-3-Chloroallyl aldehyde. cis-3-Chloro-2-propene-1-ol + NAD+ <=> cis-3-Chloroallyl aldehyde + NADH + H+ (R05234, EC 1.1.1.1). Catalysed by alcohol dehydrogenase: 113741281; S-(hydroxymethyl)glutathione dehydrogenase / alcohol dehydrogenase: 113712761.
* cis-2-Chloro-4-carboxymethylenebut-2-en-1,4-olide <=> 2-Chloromaleylacetate. cis-2-Chloro-4-carboxymethylenebut-2-en-1,4-olide + H2O <=> 2-Chloromaleylacetate (R05511, EC 3.1.1.45). Catalysed by carboxymethylenebutenolidase: 113734061, 113738194, 113743557.
* trans-4-Carboxymethylenebut-2-en-4-olide <=> 2-Maleylacetate. trans-4-Carboxymethylenebut-2-en-4-olide + H2O <=> 2-Maleylacetate (R06838, EC 3.1.1.45). Catalysed by carboxymethylenebutenolidase: 113734061, 113738194, 113743557.
* 2,5-Dichloro-carboxymethylenebut-2-en-4-olide <=> 2,5-Dichloro-4-oxohex-2-enedioate. 2,5-Dichloro-carboxymethylenebut-2-en-4-olide + H2O <=> 2,5-Dichloro-4-oxohex-2-enedioate (R06835, EC 3.1.1.45). Catalysed by carboxymethylenebutenolidase: 113734061, 113738194, 113743557.
* 1-Hydroxymethylnaphthalene <=> 1-Naphthaldehyde. 1-Hydroxymethylnaphthalene + NAD+ <=> 1-Naphthaldehyde + NADH + H+ (R06917, EC 1.1.1.1). Catalysed by alcohol dehydrogenase: 113741281; S-(hydroxymethyl)glutathione dehydrogenase / alcohol dehydrogenase: 113712761.
* (2-Naphthyl)methanol <=> 2-Naphthaldehyde. (2-Naphthyl)methanol + NAD+ <=> 2-Naphthaldehyde + NADH + H+ (R06927, EC 1.1.1.1). Catalysed by alcohol dehydrogenase: 113741281; S-(hydroxymethyl)glutathione dehydrogenase / alcohol dehydrogenase: 113712761.
* 2-Phenylacetamide <=> Phenylacetic acid. 2-Phenylacetamide + H2O <=> Phenylacetic acid + Ammonia (R02540, EC 3.5.1.4). Catalysed by amidase: 113731057, 113731165.
* Benzamide <=> Benzoate. Benzamide + H2O <=> Benzoate + Ammonia (R05590, EC 3.5.1.4). Catalysed by amidase: 113731057, 113731165.
* 5-Fluoromuconolactone <=> 2-Maleylacetate. 5-Fluoromuconolactone + H2O <=> 2-Maleylacetate + Hydrofluoric acid (R08120, EC 3.1.1.45). Catalysed by carboxymethylenebutenolidase: 113734061, 113738194, 113743557.
* 4-Fluoromuconolactone <=> 2-Maleylacetate. 4-Fluoromuconolactone + H2O <=> 2-Maleylacetate + Hydrofluoric acid (R08121, EC 3.1.1.45). Catalysed by carboxymethylenebutenolidase: 113734061, 113738194, 113743557.
* 2,3,5-Trichlorodienelactone <=> 2,3,5-Trichloromaleylacetate. 2,3,5-Trichlorodienelactone + H2O <=> 2,3,5-Trichloromaleylacetate (R09136, EC 3.1.1.45). Catalysed by carboxymethylenebutenolidase: 113734061, 113738194, 113743557.
* 3-Chloro-2-methyldienelactone <=> 3-Chloro-2-methylmaleylacetate. 3-Chloro-2-methyldienelactone + H2O <=> 3-Chloro-2-methylmaleylacetate (R09220, EC 3.1.1.45). Catalysed by carboxymethylenebutenolidase: 113734061, 113738194, 113743557.
* 2-Chloro-5-methyl-cis-dienelactone <=> 2-Chloro-5-methylmaleylacetate. 2-Chloro-5-methyl-cis-dienelactone + H2O <=> 2-Chloro-5-methylmaleylacetate (R09222, EC 3.1.1.45). Catalysed by carboxymethylenebutenolidase: 113734061, 113738194, 113743557.

Other genes on the map
* 140004523: isoprenylcysteine alpha-carbonyl methylesterase ICME-like isoform X1 [K15889; EC 3.1.1.-]

Modules complete in this genome
* Pentose phosphate pathway, non-oxidative phase, fructose-6P => ribose-5P (M00007)
* C4-dicarboxylic acid cycle, NAD - malic enzyme type (M00171)
* C4-dicarboxylic acid cycle, NADP - malic enzyme type (M00172)
* Assimilatory nitrate reduction, nitrate => ammonia (M00531)
* CAM (Crassulacean acid metabolism), dark (M00168)
